AGORA2 Salmonella enterica subsp enterica serovar Enteritidis str 642044 8 1: Glutamate metabolism
Organism: Salmonella enterica subsp enterica serovar Enteritidis str 642044 8 1
12 reactions and 19 genes.

reaction | equation | compartment | EC | gene rule | PMID
GLUHL: D-Glutamate hydro-lyase (cyclizing) | D-Glutamate <=> 5-Oxo-D-proline + H2O | cytosol | - | SEEE4441_RS32730 | -
GLUR: glutamate racemase | D-Glutamate <=> L-glutamate | cytosol | 5.1.1.3 | 984231.3.1010.peg | -
ALATA_L: L-Alanine Transaminase | 2-Oxoglutarate + L-alanine <=> L-glutamate + Pyruvate | cytosol | 2.6.1.2 | 984231.3.2787.peg | -
G1PT: ATP:L-glutamate 1-phosphotransferase | ATP + L-glutamate + H+ <=> ADP + L-Glutamyl 1-phosphate | cytosol | - | SEEE4441_RS41600 or WP_000111274.1 | -
GLNS: Glutamine Synthetase | ATP + L-glutamate + Ammonium => ADP + L-glutamine + H+ + phosphate | cytosol | 6.3.1.2 | 984231.3.4735_18.peg | -
GLUN: glutaminase | L-glutamine + H2O => L-glutamate + Ammonium | cytosol | 1.4.1.13, 1.4.7.1, 3.5.1.2, 3.5.1.38, 4.3.3.6, 6.3.4.2, 6.3.5.2, 6.3.5.4, 6.3.5.5 | 984231.3.720.peg | -
GLUDC: Glutamate Decarboxylase | L-glutamate + H+ => 4-Aminobutanoate + CO2 | cytosol | 4.1.1.15 | WP_001278580.1 or WP_000978691.1 | -
ABTA: 4-aminobutyrate transaminase | 4-Aminobutanoate + 2-Oxoglutarate => L-glutamate + Succinic semialdehyde | cytosol | 2.6.1.19 | SEEE4441_RS33185 | -
GLUOX: L-Glutamate:NADP+ oxidoreductase (transaminating) | 2 L-glutamate + NADP+ <=> 2-Oxoglutarate + L-glutamine + H+ + NADPH | cytosol | 1.4.1.13 | (SEEE4441_RS37220 or SEEE4441_RS40335 or SEEE4441_RS32785) and SEEE4441_RS40340 | -
GLUSx: glutamate synthase (NADH2) | 2-Oxoglutarate + L-glutamine + H+ + NADH => 2 L-glutamate + NAD+ | cytosol | 1.4.1.13 | 984231.3.3189_1.peg or 984231.3.3190_2.peg or 984231.3.457_2.peg | -
P5CD: 1-pyrroline-5-carboxylate dehydrogenase | 1-Pyrroline-5-carboxylate + 2 H2O + NAD+ => L-glutamate + H+ + NADH | cytosol | 1.5.1.12 | SEEE4441_RS47750 or SEEE4441_RS36320 | -
PUTA3: 1-pyrroline-5-carboxylate dehydrogenase | L-Glutamate 5-semialdehyde + H2O + NAD+ => L-glutamate + 2 H+ + NADH | cytosol | 1.5.1.12 | SEEE4441_RS36320 or SEEE4441_RS47750 | -